modelSCE_PH20 (edkerk/pcSecYeastSpecies): Transport (part 28 of 40)
Organism: Saccharomyces cerevisiae S288C
9745 reactions and 290 genes.
The model file names no subsystems; reactions are grouped by the subsystem or pathway that their identifiers have in BiGG, VMH, KEGG or MetaCyc, so a group may be only a fragment of its pathway.

6718. r_1244_4_fwd_complex_formation
   YML123C_folding [cell envelope] => r_1244_4_fwd_complex [cytoplasm]

6719. r_1244_4_rvs_complex_formation
   YML123C_folding [cell envelope] => r_1244_4_rvs_complex [cytoplasm]

6720. r_3605_3_fwd_complex_formation
   YML123C_folding [cell envelope] => r_3605_3_fwd_complex [cytoplasm]

6721. r_3605_3_rvs_complex_formation
   YML123C_folding [cell envelope] => r_3605_3_rvs_complex [cytoplasm]

6722. YML125C Signal peptidase
   H2O [cytoplasm] + YML125C_translocate_3 [cytoplasm] => YML125C [endoplasmic reticulum] + YML125C_sp [endoplasmic reticulum]

6723. YML125C_export sp to cytosol
   YML125C_sp [endoplasmic reticulum] => YML125C_sp [cytoplasm]

6724. YML125C_Survaliancecplx formation of misfoled protein_Yos9p_Hrd1p_Hrd3p
   8 Ubiquitin_for_Transfer [cytoplasm] + YML125C_misf_G5 [endoplasmic reticulum] => 8 Ubiquitin [cytoplasm] + YML125C_misf_G6 [cytoplasm]

6725. YML125C_COPII_common_ERGLA_Sec12p_Sar1p_Sec23p_Sec24p_Erv29p COPII formation
   YML125C_COP_coated [endoplasmic reticulum] => YML125C_COP_coated [cytoplasm]

6726. YML125C_COPII_common_ERGLA_Ypt1p_Uso1p_bug1p_Bet3p_Bet5p_Trs20p_Trs23p_Trs31p_Trs33p COPII fusion
   H2O [cytoplasm] + GTP [cytoplasm] + YML125C_COP_coated [cytoplasm] => H+ [cytoplasm] + phosphate [cytoplasm] + GDP [cytoplasm] + YML125C [Golgi]

6727. YML125C mature LDSV Arf1p Sec3p Sec5p Sec6p Sec8p Sec10p Sec15p Exo70p Exo84p Sec4p Chc1p Clc1p
   H2O [cytoplasm] + GTP [cytoplasm] + YML125C_mature [Golgi] => H+ [cytoplasm] + phosphate [cytoplasm] + GDP [cytoplasm] + YML125C_folding [cell envelope]

6728. r_4196_2_fwd_complex_formation
   YML125C_folding [cell envelope] => r_4196_2_fwd_complex [cytoplasm]

6729. r_4196_2_rvs_complex_formation
   YML125C_folding [cell envelope] => r_4196_2_rvs_complex [cytoplasm]

6730. r_4197_3_fwd_complex_formation
   YML125C_folding [cell envelope] => r_4197_3_fwd_complex [cytoplasm]

6731. r_4197_3_rvs_complex_formation
   YML125C_folding [cell envelope] => r_4197_3_rvs_complex [cytoplasm]

6732. Importing YML126C into n
   YML126C_peptide [cytoplasm] => YML126C_peptide [nucleus]

6733. export YML126C subunit from n
   YML126C_subunit [nucleus] => YML126C_subunit [cytoplasm]

6734. YML130C Signal peptidase
   H2O [cytoplasm] + YML130C_translocate_3 [cytoplasm] => YML130C [endoplasmic reticulum] + YML130C_sp [endoplasmic reticulum]

6735. YML130C_export sp to cytosol
   YML130C_sp [endoplasmic reticulum] => YML130C_sp [cytoplasm]

6736. YML130C_DSB_M9_Survaliancecplx formation of misfoled protein_Yos9p_Hrd1p_Hrd3p
   8 Ubiquitin_for_Transfer [cytoplasm] + YML130C_DSB_M9_misf_G5 [endoplasmic reticulum] => 8 Ubiquitin [cytoplasm] + YML130C_DSB_M9_misf_G6 [cytoplasm]

6737. YML130C DSB M9 ERAD sec Dsk2p Rad23p Png1p Uba1p complex
   YML130C_DSB_M9_misf_G6 [cytoplasm] => 18 N-acetyl-alpha-D-glucosamine 1-phosphate [cytoplasm] + 63 D-mannose [endoplasmic reticulum] + YML130C_misfolding [cytoplasm]

6738. YML130C_DSB_M8_COPII_common_ERGLA_Sec12p_Sar1p_Sec23p_Sec24p_Erv29p COPII formation
   YML130C_DSB_M8_COP_coated [endoplasmic reticulum] => YML130C_DSB_M8_COP_coated [cytoplasm]

6739. YML130C_DSB_M8_COPII_common_ERGLA_Ypt1p_Uso1p_bug1p_Bet3p_Bet5p_Trs20p_Trs23p_Trs31p_Trs33p COPII fusion
   H2O [cytoplasm] + GTP [cytoplasm] + YML130C_DSB_M8_COP_coated [cytoplasm] => H+ [cytoplasm] + phosphate [cytoplasm] + GDP [cytoplasm] + YML130C_DSB_M8 [Golgi]

6740. YML130C DSB M8 GNG G4 mature GLER COPI formation Arf1p Gea1p Gea2p Rer1p Erd2p Cop1p Sec26p Sec27p Sec21p Ret2p Sec28p Ret3p
   2 H2O [cytoplasm] + 2 GTP [cytoplasm] + YML130C_DSB_M8_GNG_G4_mature [Golgi] => 2 H+ [cytoplasm] + 2 phosphate [cytoplasm] + 2 GDP [cytoplasm] + YML130C_DSB_M8_GNG_G4_mature_COPI_G1 [cytoplasm]

6741. YML130C DSB M8 GNG G4 mature GLER COPI uncoating and fission Rer1p Ret2p Cop1p Sec27p Sec21p Bet1p
   YML130C_DSB_M8_GNG_G4_mature_COPI_G1 [cytoplasm] => YML130C_mature [endoplasmic reticulum]

6742. YML130C_DSB_M8_GNG_G4_mature_GLER3_final demand
   YML130C_mature [endoplasmic reticulum] => YML130C_folding [endoplasmic reticulum membrane]

6743. sec_PDI1_ERV2_Ero1p_complex_formation
   YCL043C_folding [endoplasmic reticulum] + YML130C_folding [endoplasmic reticulum membrane] + YPR037C_folding [endoplasmic reticulum membrane] => sec_PDI1_ERV2_Ero1p_complex [endoplasmic reticulum]

6744. sec_pdi1p_ero1p_complex_formation
   2 YCL043C_folding [endoplasmic reticulum] + YML130C_folding [endoplasmic reticulum membrane] => sec_pdi1p_ero1p_complex [endoplasmic reticulum]

6745. YMR006C Signal peptidase
   H2O [cytoplasm] + YMR006C_translocate_3 [cytoplasm] => YMR006C [endoplasmic reticulum] + YMR006C_sp [endoplasmic reticulum]

6746. YMR006C_export sp to cytosol
   YMR006C_sp [endoplasmic reticulum] => YMR006C_sp [cytoplasm]

6747. YMR006C_GPI_removes the acyl chain from the inositol_Bst1p
   YMR006C_GPI_G1 [endoplasmic reticulum] => palmitate [endoplasmic reticulum membrane] + YMR006C_GPI_G2 [endoplasmic reticulum]

6748. YMR006C_GPI_G6_M9_Survaliancecplx formation of misfoled protein_Yos9p_Hrd1p_Hrd3p
   8 Ubiquitin_for_Transfer [cytoplasm] + YMR006C_GPI_G6_M9_misf_G5 [endoplasmic reticulum] => 8 Ubiquitin [cytoplasm] + YMR006C_GPI_G6_M9_misf_G6 [cytoplasm]

6749. YMR006C GPI G6 M9 ERAD sec Dsk2p Rad23p Png1p Uba1p complex
   YMR006C_GPI_G6_M9_misf_G6 [cytoplasm] => 50 N-acetyl-alpha-D-glucosamine 1-phosphate [cytoplasm] + 175 D-mannose [endoplasmic reticulum] + YMR006C_misfolding [cytoplasm]

6750. YMR006C_GPI_G6_M8_COPII_GPI_ERGLB_Sec13p_Sec31p_Sec16p_Sed4p_Sec5p_Sec17p COPII formation
   YMR006C_GPI_G6_M8_GPI_G1_COP [endoplasmic reticulum] => YMR006C_GPI_G6_M8_GPI_G2_COP [cytoplasm]

6751. YMR006C_GPI_G6_M8_COPII_GPI_ERGLB_Ypt1p_Uso1p_bug1p_Bet3p_Bet5p_Trs20p_Trs23p_Trs31p_Trs33p COPII fusion
   H2O [cytoplasm] + GTP [cytoplasm] + YMR006C_GPI_G6_M8_GPI_G2_COP [cytoplasm] => H+ [cytoplasm] + phosphate [cytoplasm] + GDP [cytoplasm] + YMR006C_GPI_G6_M8 [Golgi]

6752. YMR006C GPI G6 M8 GNG G4 mature HDSVI Arf1p Pep12p Swa2p Chc1p Clc1p Apl4p Apl2p Apm1p Aps1p
   H2O [cytoplasm] + GTP [cytoplasm] + YMR006C_GPI_G6_M8_GNG_G4_mature [Golgi] => H+ [cytoplasm] + phosphate [cytoplasm] + GDP [cytoplasm] + YMR006C_GPI_G6_M8_GNG_G4_mature [cell envelope]

6753. YMR006C GPI G6 M8 GNG G4 mature HDSVII Vps1p Chc1p Clc1p
   H2O [cytoplasm] + GTP [cytoplasm] + YMR006C_GPI_G6_M8_GNG_G4_mature [cell envelope] => H+ [cytoplasm] + phosphate [cytoplasm] + GDP [cytoplasm] + YMR006C_folding [extracellular]

6754. r_3046_1_complex_formation
   YMR006C_folding [extracellular] => r_3046_1_complex [cytoplasm]

6755. r_3047_1_complex_formation
   YMR006C_folding [extracellular] => r_3047_1_complex [cytoplasm]

6756. r_3048_1_complex_formation
   YMR006C_folding [extracellular] => r_3048_1_complex [cytoplasm]

6757. r_3049_1_complex_formation
   YMR006C_folding [extracellular] => r_3049_1_complex [cytoplasm]

6758. r_3050_1_complex_formation
   YMR006C_folding [extracellular] => r_3050_1_complex [cytoplasm]

6759. r_3051_1_complex_formation
   YMR006C_folding [extracellular] => r_3051_1_complex [cytoplasm]

6760. r_3052_1_complex_formation
   YMR006C_folding [extracellular] => r_3052_1_complex [cytoplasm]

6761. r_3053_1_complex_formation
   YMR006C_folding [extracellular] => r_3053_1_complex [cytoplasm]

6762. r_3054_1_complex_formation
   YMR006C_folding [extracellular] => r_3054_1_complex [cytoplasm]

6763. r_3055_1_complex_formation
   YMR006C_folding [extracellular] => r_3055_1_complex [cytoplasm]

6764. r_3056_1_complex_formation
   YMR006C_folding [extracellular] => r_3056_1_complex [cytoplasm]

6765. r_3057_1_complex_formation
   YMR006C_folding [extracellular] => r_3057_1_complex [cytoplasm]

6766. r_3058_1_complex_formation
   YMR006C_folding [extracellular] => r_3058_1_complex [cytoplasm]

6767. r_3059_1_complex_formation
   YMR006C_folding [extracellular] => r_3059_1_complex [cytoplasm]

6768. r_3060_1_complex_formation
   YMR006C_folding [extracellular] => r_3060_1_complex [cytoplasm]

6769. r_3061_1_complex_formation
   YMR006C_folding [extracellular] => r_3061_1_complex [cytoplasm]

6770. r_3062_1_complex_formation
   YMR006C_folding [extracellular] => r_3062_1_complex [cytoplasm]

6771. r_3063_1_complex_formation
   YMR006C_folding [extracellular] => r_3063_1_complex [cytoplasm]

6772. r_3064_1_complex_formation
   YMR006C_folding [extracellular] => r_3064_1_complex [cytoplasm]

6773. r_3065_1_complex_formation
   YMR006C_folding [extracellular] => r_3065_1_complex [cytoplasm]

6774. r_3066_1_complex_formation
   YMR006C_folding [extracellular] => r_3066_1_complex [cytoplasm]

6775. r_3067_1_complex_formation
   YMR006C_folding [extracellular] => r_3067_1_complex [cytoplasm]

6776. r_3068_1_complex_formation
   YMR006C_folding [extracellular] => r_3068_1_complex [cytoplasm]

6777. r_3069_1_complex_formation
   YMR006C_folding [extracellular] => r_3069_1_complex [cytoplasm]

6778. YMR008C Signal peptidase
   H2O [cytoplasm] + YMR008C_translocate_3 [cytoplasm] => YMR008C [endoplasmic reticulum] + YMR008C_sp [endoplasmic reticulum]

6779. YMR008C_export sp to cytosol
   YMR008C_sp [endoplasmic reticulum] => YMR008C_sp [cytoplasm]

6780. YMR008C_GPI_removes the acyl chain from the inositol_Bst1p
   YMR008C_GPI_G1 [endoplasmic reticulum] => palmitate [endoplasmic reticulum membrane] + YMR008C_GPI_G2 [endoplasmic reticulum]

6781. YMR008C_GPI_G6_M9_Survaliancecplx formation of misfoled protein_Yos9p_Hrd1p_Hrd3p
   8 Ubiquitin_for_Transfer [cytoplasm] + YMR008C_GPI_G6_M9_misf_G5 [endoplasmic reticulum] => 8 Ubiquitin [cytoplasm] + YMR008C_GPI_G6_M9_misf_G6 [cytoplasm]

6782. YMR008C GPI G6 M9 ERAD sec Dsk2p Rad23p Png1p Uba1p complex
   YMR008C_GPI_G6_M9_misf_G6 [cytoplasm] => 38 N-acetyl-alpha-D-glucosamine 1-phosphate [cytoplasm] + 133 D-mannose [endoplasmic reticulum] + YMR008C_misfolding [cytoplasm]

6783. YMR008C_GPI_G6_M8_COPII_GPI_ERGLB_Sec13p_Sec31p_Sec16p_Sed4p_Sec5p_Sec17p COPII formation
   YMR008C_GPI_G6_M8_GPI_G1_COP [endoplasmic reticulum] => YMR008C_GPI_G6_M8_GPI_G2_COP [cytoplasm]

6784. YMR008C_GPI_G6_M8_COPII_GPI_ERGLB_Ypt1p_Uso1p_bug1p_Bet3p_Bet5p_Trs20p_Trs23p_Trs31p_Trs33p COPII fusion
   H2O [cytoplasm] + GTP [cytoplasm] + YMR008C_GPI_G6_M8_GPI_G2_COP [cytoplasm] => H+ [cytoplasm] + phosphate [cytoplasm] + GDP [cytoplasm] + YMR008C_GPI_G6_M8 [Golgi]

6785. YMR008C GPI G6 M8 GNG G4 mature LDSV Arf1p Sec3p Sec5p Sec6p Sec8p Sec10p Sec15p Exo70p Exo84p Sec4p Chc1p Clc1p
   H2O [cytoplasm] + GTP [cytoplasm] + YMR008C_GPI_G6_M8_GNG_G4_mature [Golgi] => H+ [cytoplasm] + phosphate [cytoplasm] + GDP [cytoplasm] + YMR008C_folding [cell envelope]

6786. r_3034_complex_formation
   YMR008C_folding [cell envelope] => r_3034_complex [cytoplasm]

6787. r_3035_complex_formation
   YMR008C_folding [cell envelope] => r_3035_complex [cytoplasm]

6788. r_3036_complex_formation
   YMR008C_folding [cell envelope] => r_3036_complex [cytoplasm]

6789. r_3037_complex_formation
   YMR008C_folding [cell envelope] => r_3037_complex [cytoplasm]

6790. r_3038_complex_formation
   YMR008C_folding [cell envelope] => r_3038_complex [cytoplasm]

6791. r_3039_complex_formation
   YMR008C_folding [cell envelope] => r_3039_complex [cytoplasm]

6792. r_3040_complex_formation
   YMR008C_folding [cell envelope] => r_3040_complex [cytoplasm]

6793. r_3041_complex_formation
   YMR008C_folding [cell envelope] => r_3041_complex [cytoplasm]

6794. r_3042_complex_formation
   YMR008C_folding [cell envelope] => r_3042_complex [cytoplasm]

6795. r_3043_complex_formation
   YMR008C_folding [cell envelope] => r_3043_complex [cytoplasm]

6796. r_3044_complex_formation
   YMR008C_folding [cell envelope] => r_3044_complex [cytoplasm]

6797. r_3045_complex_formation
   YMR008C_folding [cell envelope] => r_3045_complex [cytoplasm]

6798. r_3046_2_complex_formation
   YMR008C_folding [cell envelope] => r_3046_2_complex [cytoplasm]

6799. r_3047_2_complex_formation
   YMR008C_folding [cell envelope] => r_3047_2_complex [cytoplasm]

6800. r_3048_2_complex_formation
   YMR008C_folding [cell envelope] => r_3048_2_complex [cytoplasm]

6801. r_3049_2_complex_formation
   YMR008C_folding [cell envelope] => r_3049_2_complex [cytoplasm]

6802. r_3050_2_complex_formation
   YMR008C_folding [cell envelope] => r_3050_2_complex [cytoplasm]

6803. r_3051_2_complex_formation
   YMR008C_folding [cell envelope] => r_3051_2_complex [cytoplasm]

6804. r_3052_2_complex_formation
   YMR008C_folding [cell envelope] => r_3052_2_complex [cytoplasm]

6805. r_3053_2_complex_formation
   YMR008C_folding [cell envelope] => r_3053_2_complex [cytoplasm]

6806. r_3054_2_complex_formation
   YMR008C_folding [cell envelope] => r_3054_2_complex [cytoplasm]

6807. r_3055_2_complex_formation
   YMR008C_folding [cell envelope] => r_3055_2_complex [cytoplasm]

6808. r_3056_2_complex_formation
   YMR008C_folding [cell envelope] => r_3056_2_complex [cytoplasm]

6809. r_3057_2_complex_formation
   YMR008C_folding [cell envelope] => r_3057_2_complex [cytoplasm]

6810. YMR011W_Post_translation_PSTA_sec_BIP_NEFS_complex
   14 H2O [cytoplasm] + 14 ATP [cytoplasm] + YMR011W_translocate_3 [cytoplasm] => 14 H+ [cytoplasm] + 14 phosphate [cytoplasm] + 14 ADP [cytoplasm] + YMR011W [endoplasmic reticulum]

6811. YMR011W_M9_Survaliancecplx formation of misfoled protein_Yos9p_Hrd1p_Hrd3p
   8 Ubiquitin_for_Transfer [cytoplasm] + YMR011W_M9_misf_G5 [endoplasmic reticulum] => 8 Ubiquitin [cytoplasm] + YMR011W_M9_misf_G6 [cytoplasm]

6812. YMR011W M9 ERAD sec Dsk2p Rad23p Png1p Uba1p complex
   YMR011W_M9_misf_G6 [cytoplasm] => 2 N-acetyl-alpha-D-glucosamine 1-phosphate [cytoplasm] + 7 D-mannose [endoplasmic reticulum] + YMR011W_misfolding [cytoplasm]

6813. YMR011W_M8_COPII_common_ERGLA_Sec12p_Sar1p_Sec23p_Sec24p_Erv29p COPII formation
   YMR011W_M8_COP_coated [endoplasmic reticulum] => YMR011W_M8_COP_coated [cytoplasm]

6814. YMR011W_M8_COPII_common_ERGLA_Ypt1p_Uso1p_bug1p_Bet3p_Bet5p_Trs20p_Trs23p_Trs31p_Trs33p COPII fusion
   H2O [cytoplasm] + GTP [cytoplasm] + YMR011W_M8_COP_coated [cytoplasm] => H+ [cytoplasm] + phosphate [cytoplasm] + GDP [cytoplasm] + YMR011W_M8 [Golgi]

6815. YMR011W M8 GNG G4 mature LDSV Arf1p Sec3p Sec5p Sec6p Sec8p Sec10p Sec15p Exo70p Exo84p Sec4p Chc1p Clc1p
   H2O [cytoplasm] + GTP [cytoplasm] + YMR011W_M8_GNG_G4_mature [Golgi] => H+ [cytoplasm] + phosphate [cytoplasm] + GDP [cytoplasm] + YMR011W_folding [cell envelope]

6816. r_1134_13_complex_formation
   YMR011W_folding [cell envelope] => r_1134_13_complex [cytoplasm]

6817. r_1139_13_complex_formation
   YMR011W_folding [cell envelope] => r_1139_13_complex [cytoplasm]

6818. r_1166_17_complex_formation
   YMR011W_folding [cell envelope] => r_1166_17_complex [cytoplasm]

6819. r_1910_13_fwd_complex_formation
   YMR011W_folding [cell envelope] => r_1910_13_fwd_complex [cytoplasm]

6820. r_1910_13_rvs_complex_formation
   YMR011W_folding [cell envelope] => r_1910_13_rvs_complex [cytoplasm]

6821. r_4395_13_fwd_complex_formation
   YMR011W_folding [cell envelope] => r_4395_13_fwd_complex [cytoplasm]

6822. r_4395_13_rvs_complex_formation
   YMR011W_folding [cell envelope] => r_4395_13_rvs_complex [cytoplasm]

6823. YMR013C_Post_translation_PSTA_sec_BIP_NEFS_complex
   13 H2O [cytoplasm] + 13 ATP [cytoplasm] + YMR013C_translocate_3 [cytoplasm] => 13 H+ [cytoplasm] + 13 phosphate [cytoplasm] + 13 ADP [cytoplasm] + YMR013C [endoplasmic reticulum]

6824. YMR013C_ERADM_sec_Sbh1p_Sss1p_Ssh1p_Cdc48p_Ubx2p_Ufd1p_Npl4p_complex
   8 Ubiquitin_for_Transfer [cytoplasm] + YMR013C_misf_G5 [endoplasmic reticulum] => 8 Ubiquitin [cytoplasm] + YMR013C_misf_G6 [cytoplasm]

6825. YMR013C_COPII_common_ERGLA_Sec12p_Sar1p_Sec23p_Sec24p_Erv29p COPII formation
   YMR013C_COP_coated [endoplasmic reticulum] => YMR013C_COP_coated [cytoplasm]

6826. YMR013C_COPII_common_ERGLA_Ypt1p_Uso1p_bug1p_Bet3p_Bet5p_Trs20p_Trs23p_Trs31p_Trs33p COPII fusion
   H2O [cytoplasm] + GTP [cytoplasm] + YMR013C_COP_coated [cytoplasm] => H+ [cytoplasm] + phosphate [cytoplasm] + GDP [cytoplasm] + YMR013C [Golgi]

6827. YMR013C mature GLER COPI formation Arf1p Gea1p Gea2p Rer1p Erd2p Cop1p Sec26p Sec27p Sec21p Ret2p Sec28p Ret3p
   2 H2O [cytoplasm] + 2 GTP [cytoplasm] + YMR013C_mature [Golgi] => 2 H+ [cytoplasm] + 2 phosphate [cytoplasm] + 2 GDP [cytoplasm] + YMR013C_mature_COPI_G1 [cytoplasm]

6828. YMR013C mature GLER COPI uncoating and fission Rer1p Ret2p Cop1p Sec27p Sec21p Bet1p
   YMR013C_mature_COPI_G1 [cytoplasm] => YMR013C_mature [endoplasmic reticulum]

6829. YMR013C_mature_GLER3_final demand
   YMR013C_mature [endoplasmic reticulum] => YMR013C_folding [endoplasmic reticulum membrane]

6830. r_0360_complex_formation
   YMR013C_folding [endoplasmic reticulum membrane] => r_0360_complex [cytoplasm]

6831. r_4672_complex_formation
   YMR013C_folding [endoplasmic reticulum membrane] => r_4672_complex [cytoplasm]

6832. YMR015C_Post_translation_PSTA_sec_BIP_NEFS_complex
   13 H2O [cytoplasm] + 13 ATP [cytoplasm] + YMR015C_translocate_3 [cytoplasm] => 13 H+ [cytoplasm] + 13 phosphate [cytoplasm] + 13 ADP [cytoplasm] + YMR015C [endoplasmic reticulum]

6833. YMR015C_Survaliancecplx formation of misfoled protein_Yos9p_Hrd1p_Hrd3p
   8 Ubiquitin_for_Transfer [cytoplasm] + YMR015C_misf_G5 [endoplasmic reticulum] => 8 Ubiquitin [cytoplasm] + YMR015C_misf_G6 [cytoplasm]

6834. YMR015C_COPII_common_ERGLA_Sec12p_Sar1p_Sec23p_Sec24p_Erv29p COPII formation
   YMR015C_COP_coated [endoplasmic reticulum] => YMR015C_COP_coated [cytoplasm]

6835. YMR015C_COPII_common_ERGLA_Ypt1p_Uso1p_bug1p_Bet3p_Bet5p_Trs20p_Trs23p_Trs31p_Trs33p COPII fusion
   H2O [cytoplasm] + GTP [cytoplasm] + YMR015C_COP_coated [cytoplasm] => H+ [cytoplasm] + phosphate [cytoplasm] + GDP [cytoplasm] + YMR015C [Golgi]

6836. YMR015C mature GLER COPI formation Arf1p Gea1p Gea2p Rer1p Erd2p Cop1p Sec26p Sec27p Sec21p Ret2p Sec28p Ret3p
   2 H2O [cytoplasm] + 2 GTP [cytoplasm] + YMR015C_mature [Golgi] => 2 H+ [cytoplasm] + 2 phosphate [cytoplasm] + 2 GDP [cytoplasm] + YMR015C_mature_COPI_G1 [cytoplasm]

6837. YMR015C mature GLER COPI uncoating and fission Rer1p Ret2p Cop1p Sec27p Sec21p Bet1p
   YMR015C_mature_COPI_G1 [cytoplasm] => YMR015C_mature [endoplasmic reticulum]

6838. YMR054W_Post_translation_PSTA_sec_BIP_NEFS_complex
   22 H2O [cytoplasm] + 22 ATP [cytoplasm] + YMR054W_translocate_3 [cytoplasm] => 22 H+ [cytoplasm] + 22 phosphate [cytoplasm] + 22 ADP [cytoplasm] + YMR054W [endoplasmic reticulum]

6839. YMR054W_ERADM_sec_Sbh1p_Sss1p_Ssh1p_Cdc48p_Ubx2p_Ufd1p_Npl4p_complex
   8 Ubiquitin_for_Transfer [cytoplasm] + YMR054W_misf_G5 [endoplasmic reticulum] => 8 Ubiquitin [cytoplasm] + YMR054W_misf_G6 [cytoplasm]

6840. YMR054W_COPII_common_ERGLA_Sec12p_Sar1p_Sec23p_Sec24p_Erv29p COPII formation
   YMR054W_COP_coated [endoplasmic reticulum] => YMR054W_COP_coated [cytoplasm]

6841. YMR054W_COPII_common_ERGLA_Ypt1p_Uso1p_bug1p_Bet3p_Bet5p_Trs20p_Trs23p_Trs31p_Trs33p COPII fusion
   H2O [cytoplasm] + GTP [cytoplasm] + YMR054W_COP_coated [cytoplasm] => H+ [cytoplasm] + phosphate [cytoplasm] + GDP [cytoplasm] + YMR054W [Golgi]

6842. YMR054W mature GLER COPI formation Arf1p Gea1p Gea2p Rer1p Erd2p Cop1p Sec26p Sec27p Sec21p Ret2p Sec28p Ret3p
   2 H2O [cytoplasm] + 2 GTP [cytoplasm] + YMR054W_mature [Golgi] => 2 H+ [cytoplasm] + 2 phosphate [cytoplasm] + 2 GDP [cytoplasm] + YMR054W_mature_COPI_G1 [cytoplasm]

6843. YMR054W mature GLER COPI uncoating and fission Rer1p Ret2p Cop1p Sec27p Sec21p Bet1p
   YMR054W_mature_COPI_G1 [cytoplasm] => YMR054W_mature [endoplasmic reticulum]

6844. YMR054W_mature_GLER3_final demand
   YMR054W_mature [endoplasmic reticulum] => YMR054W_folding [endoplasmic reticulum membrane]

6845. Importing YMR056C into m
   YMR056C_peptide [cytoplasm] => YMR056C_peptide [mitochondrion]

6846. export YMR056C subunit from m
   YMR056C_subunit [mitochondrion] => YMR056C_subunit [cytoplasm]

6847. YMR058W Signal peptidase
   H2O [cytoplasm] + YMR058W_translocate_3 [cytoplasm] => YMR058W [endoplasmic reticulum] + YMR058W_sp [endoplasmic reticulum]

6848. YMR058W_export sp to cytosol
   YMR058W_sp [endoplasmic reticulum] => YMR058W_sp [cytoplasm]

6849. YMR058W_M9_Survaliancecplx formation of misfoled protein_Yos9p_Hrd1p_Hrd3p
   8 Ubiquitin_for_Transfer [cytoplasm] + YMR058W_M9_misf_G5 [endoplasmic reticulum] => 8 Ubiquitin [cytoplasm] + YMR058W_M9_misf_G6 [cytoplasm]

6850. YMR058W M9 ERAD sec Dsk2p Rad23p Png1p Uba1p complex
   YMR058W_M9_misf_G6 [cytoplasm] => 26 N-acetyl-alpha-D-glucosamine 1-phosphate [cytoplasm] + 91 D-mannose [endoplasmic reticulum] + YMR058W_misfolding [cytoplasm]

6851. YMR058W_M8_COPII_common_ERGLA_Sec12p_Sar1p_Sec23p_Sec24p_Erv29p COPII formation
   YMR058W_M8_COP_coated [endoplasmic reticulum] => YMR058W_M8_COP_coated [cytoplasm]

6852. YMR058W_M8_COPII_common_ERGLA_Ypt1p_Uso1p_bug1p_Bet3p_Bet5p_Trs20p_Trs23p_Trs31p_Trs33p COPII fusion
   H2O [cytoplasm] + GTP [cytoplasm] + YMR058W_M8_COP_coated [cytoplasm] => H+ [cytoplasm] + phosphate [cytoplasm] + GDP [cytoplasm] + YMR058W_M8 [Golgi]

6853. YMR058W M8 GNG G4 mature LDSV Arf1p Sec3p Sec5p Sec6p Sec8p Sec10p Sec15p Exo70p Exo84p Sec4p Chc1p Clc1p
   H2O [cytoplasm] + GTP [cytoplasm] + YMR058W_M8_GNG_G4_mature [Golgi] => H+ [cytoplasm] + phosphate [cytoplasm] + GDP [cytoplasm] + YMR058W_folding [cell envelope]

6854. r_1178_2_complex_formation
   YMR058W_folding [cell envelope] => r_1178_2_complex [cytoplasm]

6855. Importing YMR062C into m
   YMR062C_peptide [cytoplasm] => YMR062C_peptide [mitochondrion]

6856. export YMR062C subunit from m
   YMR062C_subunit [mitochondrion] => YMR062C_subunit [cytoplasm]

6857. Importing YMR083W into m
   YMR083W_peptide [cytoplasm] => YMR083W_peptide [mitochondrion]

6858. export YMR083W subunit from m
   YMR083W_subunit [mitochondrion] => YMR083W_subunit [cytoplasm]

6859. YMR087W_Post_translation_PSTA_sec_BIP_NEFS_complex
   7 H2O [cytoplasm] + 7 ATP [cytoplasm] + YMR087W_translocate_3 [cytoplasm] => 7 H+ [cytoplasm] + 7 phosphate [cytoplasm] + 7 ADP [cytoplasm] + YMR087W [endoplasmic reticulum]

6860. YMR087W_DSB_Survaliancecplx formation of misfoled protein_Yos9p_Hrd1p_Hrd3p
   8 Ubiquitin_for_Transfer [cytoplasm] + YMR087W_DSB_misf_G5 [endoplasmic reticulum] => 8 Ubiquitin [cytoplasm] + YMR087W_DSB_misf_G6 [cytoplasm]

6861. YMR087W_DSB_COPII_common_ERGLA_Sec12p_Sar1p_Sec23p_Sec24p_Erv29p COPII formation
   YMR087W_DSB_COP_coated [endoplasmic reticulum] => YMR087W_DSB_COP_coated [cytoplasm]

6862. YMR087W_DSB_COPII_common_ERGLA_Ypt1p_Uso1p_bug1p_Bet3p_Bet5p_Trs20p_Trs23p_Trs31p_Trs33p COPII fusion
   H2O [cytoplasm] + GTP [cytoplasm] + YMR087W_DSB_COP_coated [cytoplasm] => H+ [cytoplasm] + phosphate [cytoplasm] + GDP [cytoplasm] + YMR087W_DSB [Golgi]

6863. YMR087W DSB mature transportFromGolgiToOthercompartment
   YMR087W_DSB_mature [Golgi] => YMR087W_folding [cytoplasm]

6864. YMR088C_Post_translation_PSTA_sec_BIP_NEFS_complex
   14 H2O [cytoplasm] + 14 ATP [cytoplasm] + YMR088C_translocate_3 [cytoplasm] => 14 H+ [cytoplasm] + 14 phosphate [cytoplasm] + 14 ADP [cytoplasm] + YMR088C [endoplasmic reticulum]

6865. YMR088C_M9_Survaliancecplx formation of misfoled protein_Yos9p_Hrd1p_Hrd3p
   8 Ubiquitin_for_Transfer [cytoplasm] + YMR088C_M9_misf_G5 [endoplasmic reticulum] => 8 Ubiquitin [cytoplasm] + YMR088C_M9_misf_G6 [cytoplasm]

6866. YMR088C M9 ERAD sec Dsk2p Rad23p Png1p Uba1p complex
   YMR088C_M9_misf_G6 [cytoplasm] => 6 N-acetyl-alpha-D-glucosamine 1-phosphate [cytoplasm] + 21 D-mannose [endoplasmic reticulum] + YMR088C_misfolding [cytoplasm]

6867. YMR088C_M8_COPII_common_ERGLA_Sec12p_Sar1p_Sec23p_Sec24p_Erv29p COPII formation
   YMR088C_M8_COP_coated [endoplasmic reticulum] => YMR088C_M8_COP_coated [cytoplasm]

6868. YMR088C_M8_COPII_common_ERGLA_Ypt1p_Uso1p_bug1p_Bet3p_Bet5p_Trs20p_Trs23p_Trs31p_Trs33p COPII fusion
   H2O [cytoplasm] + GTP [cytoplasm] + YMR088C_M8_COP_coated [cytoplasm] => H+ [cytoplasm] + phosphate [cytoplasm] + GDP [cytoplasm] + YMR088C_M8 [Golgi]

6869. YMR088C_M8_GNG_G4_mature_Direct vacuol transit pathway_Apl6p_Aps3p_Apm3p_Apl5p_Vam3p_Clc1p_Chc1p_Arf1p_Swa2p_Vps1p
   4 H2O [cytoplasm] + 4 GTP [cytoplasm] + YMR088C_M8_GNG_G4_mature [Golgi] => 4 H+ [cytoplasm] + 4 phosphate [cytoplasm] + 4 GDP [cytoplasm] + YMR088C_folding [vacuolar membrane]

6870. r_1200_4_complex_formation
   YMR088C_folding [vacuolar membrane] => r_1200_4_complex [cytoplasm]

6871. r_1212_4_complex_formation
   YMR088C_folding [vacuolar membrane] => r_1212_4_complex [cytoplasm]

6872. Importing YMR099C into n
   YMR099C_peptide [cytoplasm] => YMR099C_peptide [nucleus]

6873. export YMR099C subunit from n
   YMR099C_subunit [nucleus] => YMR099C_subunit [cytoplasm]

6874. Importing YMR101C into lp
   YMR101C_peptide [cytoplasm] => YMR101C_peptide [lipid particle]

6875. export YMR101C subunit from lp
   YMR101C_subunit [lipid particle] => YMR101C_subunit [cytoplasm]

6876. Importing YMR108W into m
   YMR108W_peptide [cytoplasm] => YMR108W_peptide [mitochondrion]

6877. export YMR108W subunit from m
   YMR108W_subunit [mitochondrion] => YMR108W_subunit [cytoplasm]

6878. Importing YMR110C into m
   YMR110C_peptide [cytoplasm] => YMR110C_peptide [mitochondrion]

6879. export YMR110C subunit from m
   YMR110C_subunit [mitochondrion] => YMR110C_subunit [cytoplasm]

6880. Importing YMR145C into m
   YMR145C_peptide [cytoplasm] => YMR145C_peptide [mitochondrion]

6881. export YMR145C subunit from m
   YMR145C_subunit [mitochondrion] => YMR145C_subunit [cytoplasm]

6882. YMR162C_Post_translation_PSTA_sec_BIP_NEFS_complex
   41 H2O [cytoplasm] + 41 ATP [cytoplasm] + YMR162C_translocate_3 [cytoplasm] => 41 H+ [cytoplasm] + 41 phosphate [cytoplasm] + 41 ADP [cytoplasm] + YMR162C [endoplasmic reticulum]

6883. YMR162C_Survaliancecplx formation of misfoled protein_Yos9p_Hrd1p_Hrd3p
   8 Ubiquitin_for_Transfer [cytoplasm] + YMR162C_misf_G5 [endoplasmic reticulum] => 8 Ubiquitin [cytoplasm] + YMR162C_misf_G6 [cytoplasm]

6884. YMR162C_COPII_common_ERGLA_Sec12p_Sar1p_Sec23p_Sec24p_Erv29p COPII formation
   YMR162C_COP_coated [endoplasmic reticulum] => YMR162C_COP_coated [cytoplasm]

6885. YMR162C_COPII_common_ERGLA_Ypt1p_Uso1p_bug1p_Bet3p_Bet5p_Trs20p_Trs23p_Trs31p_Trs33p COPII fusion
   H2O [cytoplasm] + GTP [cytoplasm] + YMR162C_COP_coated [cytoplasm] => H+ [cytoplasm] + phosphate [cytoplasm] + GDP [cytoplasm] + YMR162C [Golgi]

6886. YMR162C mature transportFromGolgiToOthercompartment
   YMR162C_mature [Golgi] => YMR162C_folding [Golgi membrane]

6887. r_3813_2_fwd_complex_formation
   YMR162C_folding [Golgi membrane] => r_3813_2_fwd_complex [cytoplasm]

6888. r_3813_2_rvs_complex_formation
   YMR162C_folding [Golgi membrane] => r_3813_2_rvs_complex [cytoplasm]

6889. r_3814_2_fwd_complex_formation
   YMR162C_folding [Golgi membrane] => r_3814_2_fwd_complex [cytoplasm]

6890. r_3814_2_rvs_complex_formation
   YMR162C_folding [Golgi membrane] => r_3814_2_rvs_complex [cytoplasm]

6891. r_3815_2_fwd_complex_formation
   YMR162C_folding [Golgi membrane] => r_3815_2_fwd_complex [cytoplasm]

6892. r_3815_2_rvs_complex_formation
   YMR162C_folding [Golgi membrane] => r_3815_2_rvs_complex [cytoplasm]

6893. r_3816_2_fwd_complex_formation
   YMR162C_folding [Golgi membrane] => r_3816_2_fwd_complex [cytoplasm]

6894. r_3816_2_rvs_complex_formation
   YMR162C_folding [Golgi membrane] => r_3816_2_rvs_complex [cytoplasm]

6895. r_3817_2_fwd_complex_formation
   YMR162C_folding [Golgi membrane] => r_3817_2_fwd_complex [cytoplasm]

6896. r_3817_2_rvs_complex_formation
   YMR162C_folding [Golgi membrane] => r_3817_2_rvs_complex [cytoplasm]

6897. r_3818_2_fwd_complex_formation
   YMR162C_folding [Golgi membrane] => r_3818_2_fwd_complex [cytoplasm]

6898. r_3818_2_rvs_complex_formation
   YMR162C_folding [Golgi membrane] => r_3818_2_rvs_complex [cytoplasm]

6899. r_3819_2_fwd_complex_formation
   YMR162C_folding [Golgi membrane] => r_3819_2_fwd_complex [cytoplasm]

6900. r_3819_2_rvs_complex_formation
   YMR162C_folding [Golgi membrane] => r_3819_2_rvs_complex [cytoplasm]

6901. r_3820_2_fwd_complex_formation
   YMR162C_folding [Golgi membrane] => r_3820_2_fwd_complex [cytoplasm]

6902. r_3820_2_rvs_complex_formation
   YMR162C_folding [Golgi membrane] => r_3820_2_rvs_complex [cytoplasm]

6903. r_4308_complex_formation
   YMR162C_folding [Golgi membrane] => r_4308_complex [cytoplasm]

6904. Importing YMR189W into m
   YMR189W_peptide [cytoplasm] => YMR189W_peptide [mitochondrion]

6905. export YMR189W subunit from m
   YMR189W_subunit [mitochondrion] => YMR189W_subunit [cytoplasm]

6906. YMR202W Signal peptidase
   H2O [cytoplasm] + YMR202W_translocate_3 [cytoplasm] => YMR202W [endoplasmic reticulum] + YMR202W_sp [endoplasmic reticulum]

6907. YMR202W_export sp to cytosol
   YMR202W_sp [endoplasmic reticulum] => YMR202W_sp [cytoplasm]

6908. YMR202W_ERADM_sec_Sbh1p_Sss1p_Ssh1p_Cdc48p_Ubx2p_Ufd1p_Npl4p_complex
   8 Ubiquitin_for_Transfer [cytoplasm] + YMR202W_misf_G5 [endoplasmic reticulum] => 8 Ubiquitin [cytoplasm] + YMR202W_misf_G6 [cytoplasm]

6909. YMR202W_COPII_common_ERGLA_Sec12p_Sar1p_Sec23p_Sec24p_Erv29p COPII formation
   YMR202W_COP_coated [endoplasmic reticulum] => YMR202W_COP_coated [cytoplasm]

6910. YMR202W_COPII_common_ERGLA_Ypt1p_Uso1p_bug1p_Bet3p_Bet5p_Trs20p_Trs23p_Trs31p_Trs33p COPII fusion
   H2O [cytoplasm] + GTP [cytoplasm] + YMR202W_COP_coated [cytoplasm] => H+ [cytoplasm] + phosphate [cytoplasm] + GDP [cytoplasm] + YMR202W [Golgi]

6911. YMR202W mature GLER COPI formation Arf1p Gea1p Gea2p Rer1p Erd2p Cop1p Sec26p Sec27p Sec21p Ret2p Sec28p Ret3p
   2 H2O [cytoplasm] + 2 GTP [cytoplasm] + YMR202W_mature [Golgi] => 2 H+ [cytoplasm] + 2 phosphate [cytoplasm] + 2 GDP [cytoplasm] + YMR202W_mature_COPI_G1 [cytoplasm]

6912. YMR202W mature GLER COPI uncoating and fission Rer1p Ret2p Cop1p Sec27p Sec21p Bet1p
   YMR202W_mature_COPI_G1 [cytoplasm] => YMR202W_mature [endoplasmic reticulum]

6913. YMR202W_mature_GLER3_final demand
   YMR202W_mature [endoplasmic reticulum] => YMR202W_folding [endoplasmic reticulum membrane]

6914. r_0243_complex_formation
   YMR202W_folding [endoplasmic reticulum membrane] => r_0243_complex [cytoplasm]

6915. Importing YMR207C into m
   YMR207C_peptide [cytoplasm] => YMR207C_peptide [mitochondrion]

6916. export YMR207C subunit from m
   YMR207C_subunit [mitochondrion] => YMR207C_subunit [cytoplasm]

6917. Importing YMR226C into n
   YMR226C_peptide [cytoplasm] => YMR226C_peptide [nucleus]

6918. export YMR226C subunit from n
   YMR226C_subunit [nucleus] => YMR226C_subunit [cytoplasm]

6919. Importing YMR241W into m
   YMR241W_peptide [cytoplasm] => YMR241W_peptide [mitochondrion]

6920. export YMR241W subunit from m
   YMR241W_subunit [mitochondrion] => YMR241W_subunit [cytoplasm]

6921. Importing YMR243C into m
   YMR243C_peptide [cytoplasm] => YMR243C_peptide [mitochondrion]

6922. export YMR243C subunit from m
   YMR243C_subunit [mitochondrion] => YMR243C_subunit [cytoplasm]

6923. Importing YMR256C into m
   YMR256C_peptide [cytoplasm] => YMR256C_peptide [mitochondrion]

6924. export YMR256C subunit from m
   YMR256C_subunit [mitochondrion] => YMR256C_subunit [cytoplasm]

6925. Importing YMR267W into m
   YMR267W_peptide [cytoplasm] => YMR267W_peptide [mitochondrion]

6926. export YMR267W subunit from m
   YMR267W_subunit [mitochondrion] => YMR267W_subunit [cytoplasm]

6927. YMR272C_Post_translation_PSTA_sec_BIP_NEFS_complex
   10 H2O [cytoplasm] + 10 ATP [cytoplasm] + YMR272C_translocate_3 [cytoplasm] => 10 H+ [cytoplasm] + 10 phosphate [cytoplasm] + 10 ADP [cytoplasm] + YMR272C [endoplasmic reticulum]

6928. YMR272C_ERADM_sec_Sbh1p_Sss1p_Ssh1p_Cdc48p_Ubx2p_Ufd1p_Npl4p_complex
   8 Ubiquitin_for_Transfer [cytoplasm] + YMR272C_misf_G5 [endoplasmic reticulum] => 8 Ubiquitin [cytoplasm] + YMR272C_misf_G6 [cytoplasm]

6929. YMR272C_COPII_common_ERGLA_Sec12p_Sar1p_Sec23p_Sec24p_Erv29p COPII formation
   YMR272C_COP_coated [endoplasmic reticulum] => YMR272C_COP_coated [cytoplasm]

6930. YMR272C_COPII_common_ERGLA_Ypt1p_Uso1p_bug1p_Bet3p_Bet5p_Trs20p_Trs23p_Trs31p_Trs33p COPII fusion
   H2O [cytoplasm] + GTP [cytoplasm] + YMR272C_COP_coated [cytoplasm] => H+ [cytoplasm] + phosphate [cytoplasm] + GDP [cytoplasm] + YMR272C [Golgi]

6931. YMR272C mature GLER COPI formation Arf1p Gea1p Gea2p Rer1p Erd2p Cop1p Sec26p Sec27p Sec21p Ret2p Sec28p Ret3p
   2 H2O [cytoplasm] + 2 GTP [cytoplasm] + YMR272C_mature [Golgi] => 2 H+ [cytoplasm] + 2 phosphate [cytoplasm] + 2 GDP [cytoplasm] + YMR272C_mature_COPI_G1 [cytoplasm]

6932. YMR272C mature GLER COPI uncoating and fission Rer1p Ret2p Cop1p Sec27p Sec21p Bet1p
   YMR272C_mature_COPI_G1 [cytoplasm] => YMR272C_mature [endoplasmic reticulum]

6933. YMR272C_mature_GLER3_final demand
   YMR272C_mature [endoplasmic reticulum] => YMR272C_folding [endoplasmic reticulum membrane]

6934. r_0260_complex_formation
   YMR272C_folding [endoplasmic reticulum membrane] => r_0260_complex [cytoplasm]

6935. r_0262_complex_formation
   YMR272C_folding [endoplasmic reticulum membrane] => r_0262_complex [cytoplasm]

6936. r_0267_complex_formation
   YMR272C_folding [endoplasmic reticulum membrane] => r_0267_complex [cytoplasm]

6937. r_0268_complex_formation
   YMR272C_folding [endoplasmic reticulum membrane] => r_0268_complex [cytoplasm]

6938. r_0269_complex_formation
   YMR272C_folding [endoplasmic reticulum membrane] => r_0269_complex [cytoplasm]

6939. r_0270_complex_formation
   YMR272C_folding [endoplasmic reticulum membrane] => r_0270_complex [cytoplasm]

6940. YMR281W Signal peptidase
   H2O [cytoplasm] + YMR281W_translocate_3 [cytoplasm] => YMR281W [endoplasmic reticulum] + YMR281W_sp [endoplasmic reticulum]

6941. YMR281W_export sp to cytosol
   YMR281W_sp [endoplasmic reticulum] => YMR281W_sp [cytoplasm]

6942. YMR281W_ERADM_sec_Sbh1p_Sss1p_Ssh1p_Cdc48p_Ubx2p_Ufd1p_Npl4p_complex
   8 Ubiquitin_for_Transfer [cytoplasm] + YMR281W_misf_G5 [endoplasmic reticulum] => 8 Ubiquitin [cytoplasm] + YMR281W_misf_G6 [cytoplasm]

6943. YMR281W_COPII_common_ERGLA_Sec12p_Sar1p_Sec23p_Sec24p_Erv29p COPII formation
   YMR281W_COP_coated [endoplasmic reticulum] => YMR281W_COP_coated [cytoplasm]

6944. YMR281W_COPII_common_ERGLA_Ypt1p_Uso1p_bug1p_Bet3p_Bet5p_Trs20p_Trs23p_Trs31p_Trs33p COPII fusion
   H2O [cytoplasm] + GTP [cytoplasm] + YMR281W_COP_coated [cytoplasm] => H+ [cytoplasm] + phosphate [cytoplasm] + GDP [cytoplasm] + YMR281W [Golgi]

6945. YMR281W mature GLER COPI formation Arf1p Gea1p Gea2p Rer1p Erd2p Cop1p Sec26p Sec27p Sec21p Ret2p Sec28p Ret3p
   2 H2O [cytoplasm] + 2 GTP [cytoplasm] + YMR281W_mature [Golgi] => 2 H+ [cytoplasm] + 2 phosphate [cytoplasm] + 2 GDP [cytoplasm] + YMR281W_mature_COPI_G1 [cytoplasm]

6946. YMR281W mature GLER COPI uncoating and fission Rer1p Ret2p Cop1p Sec27p Sec21p Bet1p
   YMR281W_mature_COPI_G1 [cytoplasm] => YMR281W_mature [endoplasmic reticulum]

6947. YMR281W_mature_GLER3_final demand
   YMR281W_mature [endoplasmic reticulum] => YMR281W_folding [endoplasmic reticulum membrane]

6948. r_0518_fwd_complex_formation
   YMR281W_folding [endoplasmic reticulum membrane] => r_0518_fwd_complex [cytoplasm]

6949. r_0518_rvs_complex_formation
   YMR281W_folding [endoplasmic reticulum membrane] => r_0518_rvs_complex [cytoplasm]

6950. r_4702_complex_formation
   YMR281W_folding [endoplasmic reticulum membrane] => r_4702_complex [cytoplasm]

6951. Importing YMR293C into m
   YMR293C_peptide [cytoplasm] => YMR293C_peptide [mitochondrion]

6952. export YMR293C subunit from m
   YMR293C_subunit [mitochondrion] => YMR293C_subunit [cytoplasm]

6953. YMR296C_Post_translation_PSTA_sec_BIP_NEFS_complex
   14 H2O [cytoplasm] + 14 ATP [cytoplasm] + YMR296C_translocate_3 [cytoplasm] => 14 H+ [cytoplasm] + 14 phosphate [cytoplasm] + 14 ADP [cytoplasm] + YMR296C [endoplasmic reticulum]

6954. YMR296C_ERADM_sec_Sbh1p_Sss1p_Ssh1p_Cdc48p_Ubx2p_Ufd1p_Npl4p_complex
   8 Ubiquitin_for_Transfer [cytoplasm] + YMR296C_misf_G5 [endoplasmic reticulum] => 8 Ubiquitin [cytoplasm] + YMR296C_misf_G6 [cytoplasm]

6955. YMR296C_COPII_common_ERGLA_Sec12p_Sar1p_Sec23p_Sec24p_Erv29p COPII formation
   YMR296C_COP_coated [endoplasmic reticulum] => YMR296C_COP_coated [cytoplasm]

6956. YMR296C_COPII_common_ERGLA_Ypt1p_Uso1p_bug1p_Bet3p_Bet5p_Trs20p_Trs23p_Trs31p_Trs33p COPII fusion
   H2O [cytoplasm] + GTP [cytoplasm] + YMR296C_COP_coated [cytoplasm] => H+ [cytoplasm] + phosphate [cytoplasm] + GDP [cytoplasm] + YMR296C [Golgi]

6957. YMR296C mature GLER COPI formation Arf1p Gea1p Gea2p Rer1p Erd2p Cop1p Sec26p Sec27p Sec21p Ret2p Sec28p Ret3p
   2 H2O [cytoplasm] + 2 GTP [cytoplasm] + YMR296C_mature [Golgi] => 2 H+ [cytoplasm] + 2 phosphate [cytoplasm] + 2 GDP [cytoplasm] + YMR296C_mature_COPI_G1 [cytoplasm]

6958. YMR296C mature GLER COPI uncoating and fission Rer1p Ret2p Cop1p Sec27p Sec21p Bet1p
   YMR296C_mature_COPI_G1 [cytoplasm] => YMR296C_mature [endoplasmic reticulum]

6959. YMR296C_mature_GLER3_final demand
   YMR296C_mature [endoplasmic reticulum] => YMR296C_folding [endoplasmic reticulum membrane]

6960. YMR298W Signal peptidase
   H2O [cytoplasm] + YMR298W_translocate_3 [cytoplasm] => YMR298W [endoplasmic reticulum] + YMR298W_sp [endoplasmic reticulum]

6961. YMR298W_export sp to cytosol
   YMR298W_sp [endoplasmic reticulum] => YMR298W_sp [cytoplasm]

6962. YMR298W_ERADM_sec_Sbh1p_Sss1p_Ssh1p_Cdc48p_Ubx2p_Ufd1p_Npl4p_complex
   8 Ubiquitin_for_Transfer [cytoplasm] + YMR298W_misf_G5 [endoplasmic reticulum] => 8 Ubiquitin [cytoplasm] + YMR298W_misf_G6 [cytoplasm]

6963. YMR298W_COPII_common_ERGLA_Sec12p_Sar1p_Sec23p_Sec24p_Erv29p COPII formation
   YMR298W_COP_coated [endoplasmic reticulum] => YMR298W_COP_coated [cytoplasm]

6964. YMR298W_COPII_common_ERGLA_Ypt1p_Uso1p_bug1p_Bet3p_Bet5p_Trs20p_Trs23p_Trs31p_Trs33p COPII fusion
   H2O [cytoplasm] + GTP [cytoplasm] + YMR298W_COP_coated [cytoplasm] => H+ [cytoplasm] + phosphate [cytoplasm] + GDP [cytoplasm] + YMR298W [Golgi]